3,8-divinyl-chlorophyllide a biosynthesis III (aerobic, light independent) in Klebsiella oxytoca
Subsystem of Klebsiella_oxytoca_Metacyc (JunGeng/Microbiota-D3), a genome-scale metabolic model of Klebsiella oxytoca. It holds 3 reactions and 3 genes.

reaction | equation | compartment | EC | gene rule | PMID
uroporphyrinogen-III decarboxylase;uroporphyrinogen decarboxylase;uroporphyrinogen III decarboxylase | 4 H+ + uroporphyrinogen-III → 4 CO2 + coproporphyrinogen III | system | 4.1.1.37 | WP_014227501.1 | -
coproporphyrinogen III oxidase;coproporphyrinogen-III oxidase | coproporphyrinogen III + oxygen + 2 H+ → 2 CO2 + protoporphyrinogen IX + 2 H2O | system | 1.3.3.3 | WP_047723139.1 | -
protoporphyrinogen oxidase;protoporphyrinogen IX oxidase | 3 oxygen + protoporphyrinogen IX → 3 hydrogen peroxide + protoporphyrin IX | system | 1.3.3.4 | WP_025108385.1 | -